A KEGG organism pathway
Organism: Altererythrobacter epoxidivorans (Prokaryotes > Bacteria > Alphaproteobacteria > Altererythrobacter) (part 6 of 6)
Projected from a reference pathway through KEGG orthologs, so not all of it need apply to this organism.

## Further reactions
NAD+ <=> Nicotinamide. NAD+ + Histone N6-acetyl-L-lysine + H2O <=> Nicotinamide + Histone-L-lysine + O-Acetyl-ADP-ribose + H+ (R10633, EC 2.3.1.286). Catalysed by NAD-dependent protein deacetylase/lipoamidase: AMC99_00234.
NAD+ <=> Nicotinamide. NAD+ + Protein N6-acetyl-L-lysine + H2O <=> Nicotinamide + Protein lysine + O-Acetyl-ADP-ribose + H+ (R10634, EC 2.3.1.286). Catalysed by NAD-dependent protein deacetylase/lipoamidase: AMC99_00234.
NAD+ <=> NADP+. NADPH + NAD+ + H+ <=> NADP+ + NADH + H+ (R13176, EC 7.1.1.1). Catalysed by proton-translocating NAD(P)+ transhydrogenase subunit alpha: AMC99_01747, AMC99_01749; proton-translocating NAD(P)+ transhydrogenase subunit beta: AMC99_01746.
dGDP <=> dGTP. dGTP + Pyruvate <=> dGDP + Phosphoenolpyruvate (R01858, EC 2.7.1.40). Catalysed by pyruvate kinase: AMC99_02814.
dGDP <=> dGMP. ATP + dGMP <=> ADP + dGDP (R02090, EC 2.7.4.8). Catalysed by guanylate kinase: AMC99_00427.
dCDP <=> dCMP. ATP + dCMP <=> ADP + dCDP (R01665, EC 2.7.4.25). Catalysed by CMP/dCMP kinase: AMC99_01421.
4-Methyl-2-oxopentanoate <=> L-Leucine. L-Leucine + H2O + NAD+ <=> 4-Methyl-2-oxopentanoate + Ammonia + NADH + H+ (R01088, EC 1.4.1.9). Catalysed by leucine dehydrogenase: AMC99_00700.
Links Enzyme N6-(lipoyl)lysine + 4-Methyl-2-oxopentanoate and [Dihydrolipoyllysine-residue (2-methylpropanoyl)transferase] S-(3-methylbutanoyl)dihydrolipoyllysine. 4-Methyl-2-oxopentanoate + Enzyme N6-(lipoyl)lysine <=> [Dihydrolipoyllysine-residue (2-methylpropanoyl)transferase] S-(3-methylbutanoyl)dihydrolipoyllysine + CO2 (R01702, EC 1.2.4.4). Catalysed by 2-oxoisovalerate dehydrogenase E1 component subunit alpha: AMC99_00974; 2-oxoisovalerate dehydrogenase E1 component subunit beta: AMC99_00975; 2-oxoisovalerate dehydrogenase E1 component: AMC99_01677.
L-Alanine <=> Pyruvate. L-Alanine + NAD+ + H2O <=> Pyruvate + Ammonia + NADH + H+ (R00396, EC 1.4.1.1). Catalysed by alanine dehydrogenase: AMC99_00801.
L-Alanine <=> D-Alanine (R00401, EC 5.1.1.1). Catalysed by alanine racemase: AMC99_01166.
Formate <=> CO2. Formate + NAD+ <=> H+ + CO2 + NADH (R00519, EC 1.17.1.9). Catalysed by formate dehydrogenase major subunit: AMC99_00158; formate dehydrogenase iron-sulfur subunit: AMC99_00156; formate dehydrogenase subunit delta: AMC99_00159; formate dehydrogenase subunit gamma: AMC99_00155.
4-Guanidinobutanamide <=> 4-Guanidinobutanoate. 4-Guanidinobutanamide + H2O <=> 4-Guanidinobutanoate + Ammonia (R03180, EC 3.5.1.4). Catalysed by amidase: AMC99_01515, AMC99_02004.
Indole <=> L-Tryptophan. L-Serine + Indole <=> L-Tryptophan + H2O (R00674, EC 4.2.1.20). Catalysed by tryptophan synthase alpha chain: AMC99_01443; tryptophan synthase beta chain: AMC99_01441.
Pyridoxal phosphate <=> Pyridoxamine phosphate. Pyridoxamine phosphate + H2O + Oxygen <=> Pyridoxal phosphate + Ammonia + Hydrogen peroxide (R00277, EC 1.4.3.5). Catalysed by pyridoxamine 5'-phosphate oxidase: AMC99_00141, AMC99_00630, AMC99_02622.
2-Dehydro-3-deoxy-D-gluconate <=> (4S)-4,6-Dihydroxy-2,5-dioxohexanoate. 2-Dehydro-3-deoxy-D-gluconate + NAD+ <=> (4S)-4,6-Dihydroxy-2,5-dioxohexanoate + NADH + H+ (R01542, EC 1.1.1.127). Catalysed by 2-dehydro-3-deoxy-D-gluconate 5-dehydrogenase: AMC99_00489.
O-Phospho-L-serine <=> L-Cysteine. O-Phospho-L-serine + Hydrogen sulfide <=> L-Cysteine + Orthophosphate (R07274, EC 2.5.1.47). Catalysed by cysteine synthase: AMC99_01124, AMC99_01877.
Thymidine <=> dTMP. ATP + Thymidine <=> ADP + dTMP (R01567, EC 2.7.1.21). Catalysed by thymidine kinase: AMC99_00735.
dTTP <=> dTMP. dTTP + H2O <=> dTMP + Diphosphate (R11323, EC 3.6.1.9, 3.6.1.-). Catalysed by nucleoside triphosphate diphosphatase: AMC99_01185; nucleoside triphosphate pyrophosphatase: AMC99_00519, AMC99_02540.
Thymidine <=> dTMP. dTMP + H2O <=> Thymidine + Orthophosphate (R01569, EC 3.1.3.5). Catalysed by 5'-nucleotidase: AMC99_02311; 5'/3'-nucleotidase: AMC99_02027.
3-Hydroxypimeloyl-CoA <=> 3-Oxopimeloyl-CoA. 3-Hydroxypimeloyl-CoA + NAD+ <=> 3-Oxopimeloyl-CoA + NADH + H+ (R05305, EC 1.1.1.35). Catalysed by 3-hydroxyacyl-CoA dehydrogenase: AMC99_00476.
3-Oxopimeloyl-CoA <=> Glutaryl-CoA. 3-Oxopimeloyl-CoA + CoA <=> Glutaryl-CoA + Acetyl-CoA (R05586, EC 2.3.1.16). Catalysed by acetyl-CoA acyltransferase: AMC99_00478, AMC99_01936, AMC99_02372.
Biotin <=> Biotinyl-5'-AMP. ATP + Biotin <=> Diphosphate + Biotinyl-5'-AMP (R01074, EC 6.3.4.15). Catalysed by BirA family transcriptional regulator, biotin operon repressor / biotin---[acetyl-CoA-carboxylase] ligase: AMC99_01245.
Biotinyl-5'-AMP <=> Holo-[carboxylase]. Biotinyl-5'-AMP + Apo-[carboxylase] <=> AMP + Holo-[carboxylase] (R05145, EC 6.3.4.15). Catalysed by BirA family transcriptional regulator, biotin operon repressor / biotin---[acetyl-CoA-carboxylase] ligase: AMC99_01245.
HCO3- <=> CO2. HCO3- + H+ <=> CO2 + H2O (R10092, EC 4.2.1.1). Catalysed by carbonic anhydrase: AMC99_00123, AMC99_01197.
Tetrahydrobiopterin <=> 4a-Hydroxytetrahydrobiopterin. L-Phenylalanine + Tetrahydrobiopterin + Oxygen <=> L-Tyrosine + 4a-Hydroxytetrahydrobiopterin (R07211, EC 1.14.16.1). Catalysed by phenylalanine-4-hydroxylase: AMC99_02363.
4a-Hydroxytetrahydrobiopterin <=> Dihydrobiopterin. 4a-Hydroxytetrahydrobiopterin <=> Dihydrobiopterin + H2O (R04734, EC 4.2.1.96). Catalysed by 4a-hydroxytetrahydrobiopterin dehydratase: AMC99_01882.
Tetrahydrobiopterin <=> 7,8-Dihydrobiopterin. Tetrahydrobiopterin + NADP+ <=> 7,8-Dihydrobiopterin + NADPH + H+ (R11765, EC 1.5.1.3). Catalysed by dihydrofolate reductase: AMC99_02649.
Naringenin <=> Naringenin 7-O-beta-D-glucoside. Naringenin 7-O-beta-D-glucoside + H2O <=> Naringenin + beta-D-Glucose (R13081, EC 3.2.1.21). Catalysed by beta-glucosidase: AMC99_02452.
(S)-4-Hydroxymandelonitrile <=> Dhurrin. Dhurrin + H2O <=> (S)-4-Hydroxymandelonitrile + beta-D-Glucose (R10035, EC 3.2.1.21). Catalysed by beta-glucosidase: AMC99_02452.
Reduced FMN <=> FMN. Reduced FMN + NADP+ <=> FMN + NADPH + H+ (R05706, EC 1.5.1.38). Catalysed by FMN reductase: AMC99_00160.
S-(Hydroxymethyl)glutathione <=> S-Formylglutathione. S-(Hydroxymethyl)glutathione + NAD+ <=> S-Formylglutathione + NADH + H+ (R06983, EC 1.1.1.284). Catalysed by S-(hydroxymethyl)glutathione dehydrogenase / alcohol dehydrogenase: AMC99_00421, AMC99_00802.
S-Formylglutathione <=> Formate. S-Formylglutathione + H2O <=> Formate + Glutathione (R00527, EC 3.1.2.12). Catalysed by S-formylglutathione hydrolase: AMC99_00804.
Methyl acetate <=> Acetate. Methyl acetate + H2O <=> Acetate + Methanol (R10705, EC 3.1.1.114). Catalysed by methyl acetate hydrolase: AMC99_02810.
Molybdoenzyme molybdenum cofactor <=> Guanylyl molybdenum cofactor. Molybdoenzyme molybdenum cofactor + GTP <=> Guanylyl molybdenum cofactor + Diphosphate (R11581, EC 2.7.7.77). Catalysed by molybdenum cofactor guanylyltransferase: AMC99_00140, AMC99_02655.
Propanoate <=> Propanoyl-CoA. ATP + Propanoate + CoA <=> AMP + Diphosphate + Propanoyl-CoA (R00925, EC 6.2.1.1, 6.2.1.17). Catalysed by acetyl-CoA synthetase: AMC99_00513; propionyl-CoA synthetase: AMC99_00515.
myo-Inositol 4-phosphate <=> myo-Inositol. myo-Inositol 4-phosphate + H2O <=> myo-Inositol + Orthophosphate (R01186, EC 3.1.3.25). Catalysed by myo-inositol-1(or 4)-monophosphatase: AMC99_00995, AMC99_02641.
Agmatine <=> N-Carbamoylputrescine. Agmatine + H2O <=> N-Carbamoylputrescine + Ammonia (R01416, EC 3.5.3.12). Catalysed by agmatine deiminase: AMC99_02405.
N-Carbamoylputrescine <=> Putrescine. N-Carbamoylputrescine + H2O <=> Putrescine + CO2 + Ammonia (R01152, EC 3.5.1.53). Catalysed by N-carbamoylputrescine amidase: AMC99_02227.
Agmatine <=> N1-[(S)-3-amino-3-carboxypropyl]agmatine. N1-[(S)-3-amino-3-carboxypropyl]agmatine + NADP+ + H2O <=> Agmatine + L-Aspartate 4-semialdehyde + NADPH + H+ (R13291, EC 1.5.1.55). Catalysed by carboxyaminopropylagmatine dehydrogenase: AMC99_00890.
N1-[(S)-3-amino-3-carboxypropyl]agmatine <=> N1-(3-Aminopropyl)agmatine. N1-[(S)-3-amino-3-carboxypropyl]agmatine <=> N1-(3-Aminopropyl)agmatine + CO2 (R13284, EC 4.1.1.127). Catalysed by carboxyaminopropylagmatine decarboxylase: AMC99_00891.
5-Hydroxy-L-tryptophan <=> 5-Hydroxy-N-formylkynurenine. 5-Hydroxy-L-tryptophan + Oxygen <=> 5-Hydroxy-N-formylkynurenine (R02702, EC 1.13.11.52). Catalysed by indoleamine 2,3-dioxygenase: AMC99_01154.
5-Hydroxy-N-formylkynurenine <=> 5-Hydroxykynurenine. 5-Hydroxy-N-formylkynurenine + H2O <=> 5-Hydroxykynurenine + Formate (R04911, EC 3.5.1.9). Catalysed by arylformamidase: AMC99_02749.
3,4-Dihydroxymandelaldehyde <=> 3,4-Dihydroxyphenylethyleneglycol. 3,4-Dihydroxyphenylethyleneglycol + NAD+ <=> 3,4-Dihydroxymandelaldehyde + NADH + H+ (R04880, EC 1.1.1.1). Catalysed by S-(hydroxymethyl)glutathione dehydrogenase / alcohol dehydrogenase: AMC99_00421, AMC99_00802.
L-Glutamate 5-semialdehyde <=> L-Glutamate. L-Glutamate 5-semialdehyde + NAD+ + H2O <=> L-Glutamate + NADH + H+ (R00245, EC 1.2.1.88). Catalysed by RHH-type transcriptional regulator, proline utilization regulon repressor / proline dehydrogenase / delta 1-pyrroline-5-carboxylate dehydrogenase: AMC99_02259.
3'-Phosphoadenylyl sulfate <=> Adenylyl sulfate. 3'-Phosphoadenylyl sulfate + H2O <=> Adenylyl sulfate + Orthophosphate (R00508, EC 3.1.3.7). Catalysed by 3'(2'), 5'-bisphosphate nucleotidase: AMC99_00877.
sn-Glycerol 3-phosphate <=> Glycerone phosphate. sn-Glycerol 3-phosphate + NAD+ <=> Glycerone phosphate + NADH + H+ (R00842, EC 1.1.1.94). Catalysed by glycerol-3-phosphate dehydrogenase (NAD(P)+): AMC99_00814.
sn-Glycerol 3-phosphate <=> Glycerone phosphate. sn-Glycerol 3-phosphate + NADP+ <=> Glycerone phosphate + NADPH + H+ (R00844, EC 1.1.1.94). Catalysed by glycerol-3-phosphate dehydrogenase (NAD(P)+): AMC99_00814.
sn-Glycerol 3-phosphate <=> Glycerol. ATP + Glycerol <=> ADP + sn-Glycerol 3-phosphate (R00847, EC 2.7.1.30). Catalysed by glycerol kinase: AMC99_02047.
sn-Glycerol 3-phosphate <=> Glycerone phosphate. sn-Glycerol 3-phosphate + FAD <=> Glycerone phosphate + FADH2 (R00848, EC 1.1.5.3). Catalysed by glycerol-3-phosphate dehydrogenase: AMC99_00737.
sn-Glycerol 3-phosphate <=> 1-Acyl-sn-glycerol 3-phosphate. Acyl phosphate + sn-Glycerol 3-phosphate <=> 1-Acyl-sn-glycerol 3-phosphate + Orthophosphate (R12241, EC 2.3.1.275). Catalysed by acyl phosphate:glycerol-3-phosphate acyltransferase: AMC99_00901.
[Glycine cleavage system H]-N6-octanoyl-L-lysine <=> Dihydrolipoylprotein (R12691). Catalysed by lipoyl synthase: AMC99_00785; lipoyl synthase: AMC99_00784.
CDP-diacylglycerol <=> Phosphatidylglycerophosphate. CDP-diacylglycerol + sn-Glycerol 3-phosphate <=> CMP + Phosphatidylglycerophosphate (R01801, EC 2.7.8.5). Catalysed by CDP-diacylglycerol---glycerol-3-phosphate 3-phosphatidyltransferase: AMC99_00719.
Cardiolipin <=> Phosphatidylglycerol. 2 Phosphatidylglycerol <=> Cardiolipin + Glycerol (R07390, EC 2.7.8.-). Catalysed by cardiolipin synthase A/B: AMC99_00201.
D-Glucose 6-phosphate <=> D-Glucose. ATP + D-Glucose <=> ADP + D-Glucose 6-phosphate (R00299, EC 2.7.1.2). Catalysed by glucokinase: AMC99_02036.
D-Glucose 6-phosphate <=> D-Fructose 6-phosphate (R00771, EC 5.3.1.9). Catalysed by glucose-6-phosphate isomerase: AMC99_00912.
Glutathione <=> Cys-Gly. Glutathione + H2O <=> Cys-Gly + L-Glutamate (R00494, EC 3.4.19.13). Catalysed by gamma-glutamyltranspeptidase / glutathione hydrolase: AMC99_02505.
Cys-Gly <=> Glycine + L-Cysteine. Cys-Gly + H2O <=> L-Cysteine + Glycine (R00899, EC 3.4.11.1, 3.4.11.2). Catalysed by leucyl aminopeptidase: AMC99_00864, AMC99_01888; aminopeptidase N: AMC99_02662.
Glutathione <=> (5-L-Glutamyl)-L-amino acid. Glutathione + L-Amino acid <=> Cys-Gly + (5-L-Glutamyl)-L-amino acid (R01262, EC 2.3.2.2). Catalysed by gamma-glutamyltranspeptidase / glutathione hydrolase: AMC99_02505.
Glutathione <=> R-S-Glutathione. RX + Glutathione <=> Halide + R-S-Glutathione (R03522, EC 2.5.1.18). Catalysed by glutathione S-transferase: AMC99_00224, AMC99_00545, AMC99_01388, AMC99_01592, AMC99_01655, AMC99_02243, AMC99_02582.
R-S-Glutathione <=> R-S-Cysteinylglycine. R-S-Glutathione + H2O <=> R-S-Cysteinylglycine + L-Glutamate (R03916, EC 2.3.2.2). Catalysed by gamma-glutamyltranspeptidase / glutathione hydrolase: AMC99_02505.
R-S-Cysteinylglycine <=> S-Substituted L-cysteine. R-S-Cysteinylglycine + H2O <=> S-Substituted L-cysteine + Glycine (R04951, EC 3.4.11.1, 3.4.11.2). Catalysed by leucyl aminopeptidase: AMC99_00864, AMC99_01888; aminopeptidase N: AMC99_02662.
Glutathione disulfide <=> Glutathione. 2 Glutathione + NADP+ <=> Glutathione disulfide + NADPH + H+ (R00115, EC 1.8.1.7). Catalysed by glutathione reductase (NADPH): AMC99_00916.
Glutathione disulfide <=> Glutathione. Hydrogen peroxide + 2 Glutathione <=> Glutathione disulfide + 2 H2O (R00274, EC 1.11.1.9). Catalysed by glutathione peroxidase: AMC99_01324.
Glutathione disulfide <=> Glutathione. 2 Glutathione + ROOH <=> Glutathione disulfide + H2O + ROH (R12578, EC 1.11.1.27). Catalysed by glutaredoxin/glutathione-dependent peroxiredoxin: AMC99_00945.
Nitroalkane <=> Nitrite. Ethylnitronate + Oxygen + Reduced FMN <=> Acetaldehyde + Nitrite + FMN + H2O (R00025, EC 1.13.12.16). Catalysed by nitronate monooxygenase: AMC99_01035.
Peptide <=> L-Proline. Peptide + H2O <=> L-Proline + Peptide (R00135, EC 3.4.11.5). Catalysed by proline iminopeptidase: AMC99_00233, AMC99_01226.
4-Hydroxy-2-oxoglutarate <=> Glyoxylate. 4-Hydroxy-2-oxoglutarate <=> Pyruvate + Glyoxylate (R00470, EC 4.1.3.42). Catalysed by 2-dehydro-3-deoxyphosphogluconate aldolase / (4S)-4-hydroxy-2-oxoglutarate aldolase: AMC99_02037.
L-Asparagine <=> L-Aspartate. L-Asparagine + H2O <=> L-Aspartate + Ammonia (R00485, EC 3.5.1.1). Catalysed by L-asparaginase: AMC99_01793.
L-Asparagine <=> L-Aspartate. ATP + L-Aspartate + L-Glutamine + H2O <=> AMP + Diphosphate + L-Asparagine + L-Glutamate (R00578, EC 6.3.5.4). Catalysed by asparagine synthase (glutamine-hydrolysing): AMC99_00167, AMC99_01290.
ITP <=> IMP. ITP + H2O <=> IMP + Diphosphate (R00720, EC 3.6.1.66). Catalysed by XTP/dITP diphosphohydrolase: AMC99_01150; nucleoside triphosphate diphosphatase: AMC99_01185.
ITP <=> IDP. ATP + IDP <=> ADP + ITP (R00722, EC 2.7.4.6). Catalysed by nucleoside-diphosphate kinase: AMC99_00868.
Ethanol <=> Acetaldehyde. Ethanol + NAD+ <=> Acetaldehyde + NADH + H+ (R00754, EC 1.1.1.1). Catalysed by S-(hydroxymethyl)glutathione dehydrogenase / alcohol dehydrogenase: AMC99_00421, AMC99_00802.
Dolichyl phosphate D-mannose <=> GDP-mannose + Dolichyl phosphate. GDP-mannose + Dolichyl phosphate <=> GDP + Dolichyl phosphate D-mannose (R01009, EC 2.4.1.83). Catalysed by dolichol-phosphate mannosyltransferase: AMC99_01583.
ADP-ribose <=> D-Ribose 5-phosphate. ADP-ribose + H2O <=> AMP + D-Ribose 5-phosphate (R01054, EC 3.6.1.13, 3.6.1.-). Catalysed by ADP-ribose diphosphatase: AMC99_00848.
Acyl-[acyl-carrier protein] <=> trans-2,3-Dehydroacyl-[acyl-carrier protein]. Acyl-[acyl-carrier protein] + NADP+ <=> trans-2,3-Dehydroacyl-[acyl-carrier protein] + NADPH + H+ (R01404, EC 1.3.1.10). Catalysed by enoyl-[acyl-carrier protein] reductase I: AMC99_02619.
1,4-beta-D-Xylan <=> D-Xylose. D-Xylose + 1,4-beta-D-Xylan <=> 1,4-beta-D-Xylan + H2O (R01433, EC 3.2.1.37). Catalysed by xylan 1,4-beta-xylosidase: AMC99_00497.
Cob(I)alamin <=> Cobamide coenzyme. ATP + Cob(I)alamin <=> Triphosphate + Cobamide coenzyme (R01492, EC 2.5.1.17). Catalysed by cob(I)alamin adenosyltransferase: AMC99_02754.
Deoxycytidine <=> dCMP. dCMP + H2O <=> Deoxycytidine + Orthophosphate (R01664, EC 3.1.3.5). Catalysed by 5'-nucleotidase: AMC99_02311; 5'/3'-nucleotidase: AMC99_02027.
Pyridoxal <=> Pyridoxamine. Pyridoxamine + H2O + Oxygen <=> Pyridoxal + Ammonia + Hydrogen peroxide (R01710, EC 1.4.3.5). Catalysed by pyridoxamine 5'-phosphate oxidase: AMC99_00141, AMC99_00630, AMC99_02622.
Pyridoxal <=> Pyridoxine. Pyridoxine + Oxygen <=> Pyridoxal + Hydrogen peroxide (R01711, EC 1.4.3.5). Catalysed by pyridoxamine 5'-phosphate oxidase: AMC99_00141, AMC99_00630, AMC99_02622.
(R)-S-Lactoylglutathione <=> (R)-Lactate. (R)-S-Lactoylglutathione + H2O <=> Glutathione + (R)-Lactate (R01736, EC 3.1.2.6). Catalysed by hydroxyacylglutathione hydrolase: AMC99_01425, AMC99_01637.
O-Acetyl-L-homoserine <=> L-Homoserine. Acetyl-CoA + L-Homoserine <=> CoA + O-Acetyl-L-homoserine (R01776, EC 2.3.1.31). Catalysed by homoserine O-acetyltransferase/O-succinyltransferase: AMC99_02249.
Nicotinamide-beta-riboside <=> Nicotinamide D-ribonucleotide. Nicotinamide D-ribonucleotide + H2O <=> Nicotinamide-beta-riboside + Orthophosphate (R02323, EC 3.1.3.5). Catalysed by 5'-nucleotidase: AMC99_02311; 5'/3'-nucleotidase: AMC99_02027.
Nicotinamide D-ribonucleotide <=> NAD+. NAD+ + H2O <=> AMP + Nicotinamide D-ribonucleotide (R00103, EC 3.6.1.22, 3.6.1.9). Catalysed by NAD+ diphosphatase: AMC99_01623; nucleoside triphosphate diphosphatase: AMC99_01185.
Nicotinamide D-ribonucleotide <=> NAD+. ATP + Nicotinamide D-ribonucleotide <=> Diphosphate + NAD+ (R00137, EC 2.7.7.18). Catalysed by nicotinate-nucleotide adenylyltransferase: AMC99_02588.
Nicotinamide D-ribonucleotide <=> Nicotinate D-ribonucleotide. Nicotinamide D-ribonucleotide + H2O <=> Nicotinate D-ribonucleotide + Ammonia (R02322, EC 3.5.1.42). Catalysed by nicotinamide-nucleotide amidase: AMC99_01194, AMC99_01360.
Deoxycytidine <=> Deoxyuridine. Deoxycytidine + H2O <=> Deoxyuridine + Ammonia (R02485, EC 3.5.4.5). Catalysed by cytidine deaminase: AMC99_00205.
Deoxyuridine <=> dUMP. ATP + Deoxyuridine <=> ADP + dUMP (R02099, EC 2.7.1.21). Catalysed by thymidine kinase: AMC99_00735.
Deoxyuridine <=> dUMP. dUMP + H2O <=> Deoxyuridine + Orthophosphate (R02102, EC 3.1.3.5). Catalysed by 5'-nucleotidase: AMC99_02311; 5'/3'-nucleotidase: AMC99_02027.
(R)-S-Lactoylglutathione <=> Methylglyoxal. (R)-S-Lactoylglutathione <=> Glutathione + Methylglyoxal (R02530, EC 4.4.1.5). Catalysed by lactoylglutathione lyase: AMC99_00463, AMC99_01981.
beta-D-Fructose 6-phosphate <=> alpha-D-Glucose 6-phosphate. alpha-D-Glucose 6-phosphate <=> beta-D-Fructose 6-phosphate (R02740, EC 5.3.1.9). Catalysed by glucose-6-phosphate isomerase: AMC99_00912.
3-Oxoacyl-[acyl-carrier protein] <=> (3R)-3-Hydroxyacyl-[acyl-carrier protein]. (3R)-3-Hydroxyacyl-[acyl-carrier protein] + NADP+ <=> 3-Oxoacyl-[acyl-carrier protein] + NADPH + H+ (R02767, EC 1.1.1.100). Catalysed by 3-oxoacyl-[acyl-carrier protein] reductase: AMC99_01356, AMC99_01384, AMC99_01395, AMC99_01717, AMC99_02096.
(3R)-3-Hydroxyacyl-[acyl-carrier protein] <=> trans-2,3-Dehydroacyl-[acyl-carrier protein]. (3R)-3-Hydroxyacyl-[acyl-carrier protein] <=> trans-2,3-Dehydroacyl-[acyl-carrier protein] + H2O (R10208, EC 4.2.1.59). Catalysed by 3-hydroxyacyl-[acyl-carrier-protein] dehydratase: AMC99_00694.
UDP-N-acetylmuramoyl-L-alanine <=> UDP-N-acetylmuramoyl-L-alanyl-D-glutamate. ATP + UDP-N-acetylmuramoyl-L-alanine + D-Glutamate <=> ADP + Orthophosphate + UDP-N-acetylmuramoyl-L-alanyl-D-glutamate (R02783, EC 6.3.2.9). Catalysed by UDP-N-acetylmuramoylalanine--D-glutamate ligase: AMC99_01867.
UDP-N-acetylmuramoyl-L-alanyl-gamma-D-glutamyl-L-lysine <=> UDPMurNAc(oyl-L-Ala-D-gamma-Glu-L-Lys-D-Ala-D-Ala). ATP + UDP-N-acetylmuramoyl-L-alanyl-gamma-D-glutamyl-L-lysine + D-Alanyl-D-alanine <=> ADP + Orthophosphate + UDPMurNAc(oyl-L-Ala-D-gamma-Glu-L-Lys-D-Ala-D-Ala) (R04573, EC 6.3.2.10). Catalysed by UDP-N-acetylmuramoyl-tripeptide--D-alanyl-D-alanine ligase: AMC99_01869.
UDPMurNAc(oyl-L-Ala-D-gamma-Glu-L-Lys-D-Ala-D-Ala) <=> MurAc(oyl-L-Ala-D-gamma-Glu-L-Lys-D-Ala-D-Ala)-diphospho-undecaprenol. UDPMurNAc(oyl-L-Ala-D-gamma-Glu-L-Lys-D-Ala-D-Ala) + di-trans,poly-cis-Undecaprenyl phosphate <=> UMP + MurAc(oyl-L-Ala-D-gamma-Glu-L-Lys-D-Ala-D-Ala)-diphospho-undecaprenol (R05629, EC 2.7.8.13). Catalysed by phospho-N-acetylmuramoyl-pentapeptide-transferase: AMC99_01868.
MurAc(oyl-L-Ala-D-gamma-Glu-L-Lys-D-Ala-D-Ala)-diphospho-undecaprenol <=> Undecaprenyl-diphospho-N-acetylmuramoyl-(N-acetylglucosamine)-L-alanyl-gamma-D-glutamyl-L-lysyl-D-alanyl-D-alanine. MurAc(oyl-L-Ala-D-gamma-Glu-L-Lys-D-Ala-D-Ala)-diphospho-undecaprenol + UDP-N-acetyl-alpha-D-glucosamine <=> Undecaprenyl-diphospho-N-acetylmuramoyl-(N-acetylglucosamine)-L-alanyl-gamma-D-glutamyl-L-lysyl-D-alanyl-D-alanine + UDP (R05662, EC 2.4.1.227). Catalysed by UDP-N-acetylglucosamine--N-acetylmuramyl-(pentapeptide) pyrophosphoryl-undecaprenol N-acetylglucosamine transferase: AMC99_01865.
XTP <=> Xanthosine 5'-phosphate. XTP + H2O <=> Xanthosine 5'-phosphate + Diphosphate (R02720, EC 3.6.1.66). Catalysed by XTP/dITP diphosphohydrolase: AMC99_01150.
Pantetheine <=> Pantetheine 4'-phosphate. ATP + Pantetheine <=> ADP + Pantetheine 4'-phosphate (R02971, EC 2.7.1.33). Catalysed by type III pantothenate kinase: AMC99_01244.
Leukotriene B4 <=> Leukotriene A4. Leukotriene A4 + H2O <=> Leukotriene B4 (R03057, EC 3.3.2.6). Catalysed by leukotriene-A4 hydrolase: AMC99_00453.
UDP-N-acetylmuramoyl-L-alanine <=> UDP-N-acetylmuramate. ATP + UDP-N-acetylmuramate + L-Alanine <=> ADP + Orthophosphate + UDP-N-acetylmuramoyl-L-alanine (R03193, EC 6.3.2.8). Catalysed by UDP-N-acetylmuramate--alanine ligase: AMC99_01387, AMC99_01864.
3'-AMP <=> Adenosine. 3'-AMP + H2O <=> Adenosine + Orthophosphate (R01562, EC 3.1.3.6). Catalysed by 5'/3'-nucleotidase: AMC99_02027.
3'-UMP <=> Uridine. 3'-UMP + H2O <=> Uridine + Orthophosphate (R01877, EC 3.1.3.6). Catalysed by 5'/3'-nucleotidase: AMC99_02027.
Carbamate <=> Carbamoyl phosphate. ATP + Carbamate <=> ADP + Carbamoyl phosphate (R01395, EC 6.3.5.5). Catalysed by carbamoyl-phosphate synthase large subunit: AMC99_01080; carbamoyl-phosphate synthase small subunit: AMC99_01079.
D-Allose 6-phosphate <=> D-Allulose 6-phosphate (R09030, EC 5.3.1.6). Catalysed by ribose 5-phosphate isomerase B: AMC99_01074.
L-Selenocysteine <=> L-Alanine + Hydrogen selenide. L-Selenocysteine + Reduced acceptor <=> Hydrogen selenide + L-Alanine + Acceptor (R03599, EC 4.4.1.16). Catalysed by cysteine desulfurase / selenocysteine lyase: AMC99_02493.
Glutaminyl-tRNA <=> L-Glutamyl-tRNA(Gln). Glutaminyl-tRNA + L-Glutamate + Orthophosphate + ADP <=> L-Glutamyl-tRNA(Gln) + L-Glutamine + ATP + H2O (R03905, EC 6.3.5.7). Catalysed by aspartyl-tRNA(Asn)/glutamyl-tRNA(Gln) amidotransferase subunit A: AMC99_01959; aspartyl-tRNA(Asn)/glutamyl-tRNA(Gln) amidotransferase subunit B: AMC99_01956; aspartyl-tRNA(Asn)/glutamyl-tRNA(Gln) amidotransferase subunit C: AMC99_01960.
3'-CMP <=> Cytidine. 3'-CMP + H2O <=> Cytidine + Orthophosphate (R02370, EC 3.1.3.6). Catalysed by 5'/3'-nucleotidase: AMC99_02027.
3-Hydroxyisovaleryl-CoA <=> 3-Methylcrotonyl-CoA. 3-Hydroxyisovaleryl-CoA <=> 3-Methylcrotonyl-CoA + H2O (R04137, EC 4.2.1.17). Catalysed by enoyl-CoA hydratase: AMC99_00342.
(2S,3S)-3-Hydroxy-2-methylbutanoyl-CoA <=> 2-Methylbut-2-enoyl-CoA. (2S,3S)-3-Hydroxy-2-methylbutanoyl-CoA <=> 2-Methylbut-2-enoyl-CoA + H2O (R04204, EC 4.2.1.17). Catalysed by enoyl-CoA hydratase: AMC99_00342.
2-Methylbut-2-enoyl-CoA <=> (S)-2-Methylbutanoyl-CoA. (S)-2-Methylbutanoyl-CoA + Acceptor <=> 2-Methylbut-2-enoyl-CoA + Reduced acceptor (R03172, EC 1.3.8.7). Catalysed by acyl-CoA dehydrogenase: AMC99_00142, AMC99_00154, AMC99_00422, AMC99_00485, AMC99_00504, AMC99_01212, AMC99_01718, AMC99_01941, AMC99_02095.
Phenylpropanoate <=> cis-3-(Carboxy-ethyl)-3,5-cyclo-hexadiene-1,2-diol. Phenylpropanoate + Oxygen + NADH + H+ <=> cis-3-(Carboxy-ethyl)-3,5-cyclo-hexadiene-1,2-diol + NAD+ (R06782, EC 1.14.12.19). Catalysed by 3-phenylpropionate/trans-cinnamate dioxygenase ferredoxin reductase component: AMC99_02420.
L-Selenocystathionine <=> Selenohomocysteine. L-Selenocystathionine + H2O <=> Selenohomocysteine + Ammonia + Pyruvate (R04941, EC 4.4.1.13). Catalysed by cysteine-S-conjugate beta-lyase: AMC99_01839.
Selenohomocysteine <=> L-Selenomethionine. Selenohomocysteine + 5-Methyltetrahydropteroyltri-L-glutamate <=> L-Selenomethionine + Tetrahydropteroyltri-L-glutamate (R09365, EC 2.1.1.13). Catalysed by 5-methyltetrahydrofolate--homocysteine methyltransferase: AMC99_00334, AMC99_00335.
L-Selenomethionine <=> Methaneselenol. L-Selenomethionine + H2O <=> Methaneselenol + Ammonia + 2-Oxobutanoate (R04770, EC 4.4.1.11). Catalysed by methionine-gamma-lyase: AMC99_00447, AMC99_00610.
L-Selenomethionine <=> Selenomethionyl-tRNA(Met). ATP + L-Selenomethionine + tRNA(Met) <=> AMP + Diphosphate + Selenomethionyl-tRNA(Met) (R04773, EC 6.1.1.10). Catalysed by methionyl-tRNA synthetase: AMC99_01181.
Guanosine 3'-phosphate <=> Guanosine. Guanosine 3'-phosphate + H2O <=> Guanosine + Orthophosphate (R02148, EC 3.1.3.6). Catalysed by 5'/3'-nucleotidase: AMC99_02027.
trans-3-Chloroallyl aldehyde <=> trans-3-Chloro-2-propene-1-ol. trans-3-Chloro-2-propene-1-ol + NAD+ <=> trans-3-Chloroallyl aldehyde + NADH + H+ (R05233, EC 1.1.1.1). Catalysed by S-(hydroxymethyl)glutathione dehydrogenase / alcohol dehydrogenase: AMC99_00421, AMC99_00802.
cis-3-Chloroallyl aldehyde <=> cis-3-Chloro-2-propene-1-ol. cis-3-Chloro-2-propene-1-ol + NAD+ <=> cis-3-Chloroallyl aldehyde + NADH + H+ (R05234, EC 1.1.1.1). Catalysed by S-(hydroxymethyl)glutathione dehydrogenase / alcohol dehydrogenase: AMC99_00421, AMC99_00802.
Adipyl-CoA <=> 5-Carboxy-2-pentenoyl-CoA. Adipyl-CoA + FAD <=> 5-Carboxy-2-pentenoyl-CoA + FADH2 (R06943, EC 1.3.99.-). Catalysed by acyl-CoA dehydrogenase: AMC99_02358.
2-Chloromaleylacetate <=> 2-Maleylacetate. 2-Chloromaleylacetate + NADH <=> 2-Maleylacetate + NAD+ + Cl- (R05355, EC 1.3.1.32). Catalysed by maleylacetate reductase: AMC99_02077.
cis-2-Chloro-4-carboxymethylenebut-2-en-1,4-olide <=> 2-Chloromaleylacetate. cis-2-Chloro-4-carboxymethylenebut-2-en-1,4-olide + H2O <=> 2-Chloromaleylacetate (R05511, EC 3.1.1.45). Catalysed by carboxymethylenebutenolidase: AMC99_00016, AMC99_02548.
L-Allothreonine <=> Glycine. L-Allothreonine <=> Glycine + Acetaldehyde (R06171, EC 4.1.2.48). Catalysed by threonine aldolase: AMC99_02659.
4'-Hydroxyacetophenone <=> 4-Hydroxyphenyl acetate. 4'-Hydroxyacetophenone + NADPH + H+ + Oxygen <=> 4-Hydroxyphenyl acetate + NADP+ + H2O (R06892, EC 1.14.13.84). Catalysed by 4-hydroxyacetophenone monooxygenase: AMC99_02079.
(R)-Lipoate <=> Lipoyl-AMP. ATP + (R)-Lipoate <=> Diphosphate + Lipoyl-AMP (R07770, EC 6.3.1.20). Catalysed by lipoate---protein ligase: AMC99_00783.
4-Fluoromuconolactone <=> 2-Maleylacetate. 4-Fluoromuconolactone + H2O <=> 2-Maleylacetate + Hydrofluoric acid (R08121, EC 3.1.1.45). Catalysed by carboxymethylenebutenolidase: AMC99_00016, AMC99_02548.
Linamarin <=> Acetone cyanohydrin. Linamarin + H2O <=> Acetone cyanohydrin + beta-D-Glucose (R10040, EC 3.2.1.21). Catalysed by beta-glucosidase: AMC99_02452.
(S)-2-Aminobutanoate <=> 2-Oxobutanoate. (S)-2-Aminobutanoate + 2-Oxoglutarate <=> 2-Oxobutanoate + L-Glutamate (R10991, EC 2.6.1.42). Catalysed by branched-chain amino acid aminotransferase: AMC99_01590.
(S)-2-Aminobutanoate <=> gamma-L-Glutamyl-L-2-aminobutyrate. ATP + L-Glutamate + (S)-2-Aminobutanoate <=> ADP + Orthophosphate + gamma-L-Glutamyl-L-2-aminobutyrate (R10993, EC 6.3.2.2). Catalysed by glutamate---cysteine ligase: AMC99_00601.
gamma-L-Glutamyl-L-2-aminobutyrate <=> Ophthalmate. ATP + gamma-L-Glutamyl-L-2-aminobutyrate + Glycine <=> ADP + Orthophosphate + Ophthalmate (R10994, EC 6.3.2.3). Catalysed by glutathione synthase: AMC99_01145.
(R)-Lipoate <=> Enzyme N6-(lipoyl)lysine. ATP + (R)-Lipoate + [Lipoyl-carrier protein]-L-lysine <=> Protein N6-(lipoyl)lysine + AMP + Diphosphate (R11143, EC 6.3.1.20). Catalysed by lipoate---protein ligase: AMC99_00783.
Acyl-[acyl-carrier protein] <=> Acyl phosphate. Acyl-[acyl-carrier protein] + Orthophosphate <=> Acyl phosphate + Acyl-carrier protein (R12240, EC 2.3.1.274). Catalysed by phosphate acyltransferase: AMC99_01635.
(R)-Lipoate <=> Lipoylprotein. ATP + (R)-Lipoate + Glycine cleavage system H <=> Lipoylprotein + AMP + Diphosphate (R12433, EC 6.3.1.20). Catalysed by lipoate---protein ligase: AMC99_00783.
Dihydrolipoate <=> Dihydrolipoyl-AMP. ATP + Dihydrolipoate <=> Dihydrolipoyl-AMP + Diphosphate (R12434). Catalysed by lipoate---protein ligase: AMC99_00783.
Daidzin <=> Daidzein. Daidzin + H2O <=> Daidzein + beta-D-Glucose (R13051, EC 3.2.1.21). Catalysed by beta-glucosidase: AMC99_02452.
Acyl-[acyl-carrier protein] + Malonyl-[acyl-carrier protein] <=> 3-Oxoacyl-[acyl-carrier protein] + CO2 + Acyl-carrier protein (R02768, EC 2.3.1.179). Catalysed by 3-oxoacyl-[acyl-carrier-protein] synthase II: AMC99_00726.

## Other genes on the map
AMC99_00359: Cytochrome c oxidase subunit CcoN [K00404; EC 7.1.1.9]
AMC99_00358: Cytochrome c oxidase subunit CcoO [K00405]
AMC99_00356: Cytochrome c oxidase subunit CcoP [K00406]
AMC99_00357: Cytochrome c oxidase subunit CcoQ [K00407]
AMC99_02664: Ubiquinol-cytochrome C reductase iron-sulfur subunit [K00411; EC 7.1.1.8]
AMC99_02665: Ubiquinol--cytochrome c reductase, cytochrome B subunit [K00412]
AMC99_02666: ubiquinol cytochrome C oxidoreductase, cytochrome C1 subunit [K00413]
AMC99_01430: ATP synthase F0 sector subunit a [K02108]
AMC99_01427: ATP synthase F0 sector subunit b [K02109]
AMC99_01428: ATP synthase F0 sector subunit b [K02109]
AMC99_01429: ATP synthase F0 sector subunit c [K02110]
AMC99_01662: ATP synthase alpha chain [K02111; EC 7.1.2.2, 7.2.2.1]
AMC99_01664: ATP synthase beta chain [K02112; EC 7.1.2.2, 7.2.2.1]
AMC99_01660: hypothetical protein [K02113]
AMC99_01665: ATP synthase epsilon chain [K02114]
AMC99_01663: ATP synthase gamma chain [K02115]
AMC99_00569: Cytochrome oxidase biogenesis protein Cox11-CtaG, copper delivery to Cox1 [K02258]
AMC99_00565: Cytochrome c oxidase polypeptide I [K02274; EC 7.1.1.9]
AMC99_00564: Cytochrome c oxidase polypeptide II [K02275; EC 7.1.1.9]
AMC99_00570: Cytochrome c oxidase polypeptide III [K02276; EC 7.1.1.9]
AMC99_01871: Cell division protein FtsI [K03587; EC 3.4.16.4]
AMC99_01993: Monofunctional biosynthetic peptidoglycan transglycosylase [K03814; EC 2.4.99.28]
AMC99_00551: Multimodular transpeptidase-transglycosylase [K05366; EC 2.4.99.28, 3.4.16.4]
AMC99_01275: Multimodular transpeptidase-transglycosylase [K05366; EC 2.4.99.28, 3.4.16.4]
AMC99_02241: Multimodular transpeptidase-transglycosylase [K05366; EC 2.4.99.28, 3.4.16.4]
AMC99_01096: Penicillin-binding protein 2 (PBP-2) [K05515; EC 3.4.16.4]
AMC99_01178: D-alanyl-D-alanine carboxypeptidase [K07258; EC 3.4.16.4]
AMC99_00295: membrane c-type cytochrome cy [K08738]
AMC99_02796: Cytochrome c [K08738]

The pathway described above: Metabolic pathways - Altererythrobacter epoxidivorans
KEGG pathway aep01100

## Modules complete in this genome
Valine/isoleucine biosynthesis, pyruvate => valine / 2-oxobutanoate => isoleucine (M00019)
Serine biosynthesis, glycerate-3P => serine (M00020)
Cysteine biosynthesis, serine => cysteine (M00021)
Shikimate pathway, phosphoenolpyruvate + erythrose-4P => chorismate (M00022)
Tryptophan biosynthesis, chorismate => tryptophan (M00023)
Phenylalanine biosynthesis, chorismate => phenylpyruvate => phenylalanine (M00024)
Tetrahydrofolate biosynthesis, GTP => THF (M00126)
Histidine biosynthesis, PRPP => histidine (M00026)
Ornithine biosynthesis, glutamate => ornithine (M00028)
De novo purine biosynthesis, PRPP + glutamine => IMP (M00048)
Adenine ribonucleotide biosynthesis, IMP => ADP,ATP (M00049)
Guanine ribonucleotide biosynthesis, IMP => GDP,GTP (M00050)
Pyrimidine ribonucleotide biosynthesis, UMP => UDP/UTP,CDP/CTP (M00052)
Cytochrome c oxidase, cbb3-type (M00156)
Deoxyribonucleotide biosynthesis, ADP/GDP/CDP/UDP => dATP/dGTP/dCTP/dUTP (M00053)
Tyrosine biosynthesis, chorismate => arogenate => tyrosine (M00040)
beta-Oxidation, acyl-CoA synthesis (M00086)
NADH:quinone oxidoreductase, prokaryotes (M00144)
Succinate dehydrogenase, prokaryotes (M00149)
Citrate cycle, first carbon oxidation, oxaloacetate => 2-oxoglutarate (M00010)
Citrate cycle, second carbon oxidation, 2-oxoglutarate => oxaloacetate (M00011)
Glyoxylate cycle (M00012)
Glycolysis, core module involving three-carbon compounds (M00002)
Gluconeogenesis, oxaloacetate => fructose-6P (M00003)
PRPP biosynthesis, ribose-5P => PRPP (M00005)
NAD biosynthesis, aspartate => quinolinate => NAD (M00115)
Glutathione biosynthesis, glutamate => glutathione (M00118)
Pentose phosphate pathway, non-oxidative phase, fructose-6P => ribose-5P (M00007)
Entner-Doudoroff pathway, glucose-6P => glyceraldehyde-3P + pyruvate (M00008)
Citrate cycle (TCA cycle, Krebs cycle) (M00009)
Proline biosynthesis, glutamate => proline (M00015)
Lysine biosynthesis, succinyl-DAP pathway, aspartate => lysine (M00016)
Threonine biosynthesis, aspartate => homoserine => threonine (M00018)
Coenzyme A biosynthesis, pantothenate => CoA (M00120)
Lycopene biosynthesis, geranylgeranyl-PP => lycopene (M00097)
Propanoyl-CoA metabolism, propanoyl-CoA => succinyl-CoA (M00741)
Cytochrome bc1 complex respiratory unit (M00151)
Cytochrome c oxidase, prokaryotes (M00155)
Glycine cleavage system (M00621)
Isoleucine biosynthesis, threonine => 2-oxobutanoate => isoleucine (M00570)
F-type ATPase, prokaryotes and chloroplasts (M00157)
Leucine biosynthesis, 2-oxoisovalerate => 2-oxoisocaproate (M00432)
Fatty acid biosynthesis, initiation (M00082)
Fatty acid biosynthesis, elongation (M00083)
CAM (Crassulacean acid metabolism), dark (M00168)
Pyruvate oxidation, pyruvate => acetyl-CoA (M00307)
beta-Oxidation (M00087)
Phosphatidylethanolamine (PE) biosynthesis, PA => PS => PE (M00093)
CAM (Crassulacean acid metabolism), light (M00169)
Arginine biosynthesis, ornithine => arginine (M00844)
dTDP-L-Rha biosynthesis, Glc-1P => dTDP-L-Rha (M00793)
Lipoic acid biosynthesis, plants and bacteria, octanoyl-ACP => dihydrolipoyl-E2/H (M00881)
Molybdenum cofactor biosynthesis, GTP => molybdenum cofactor (M00880)
Pyrimidine deoxyribonucleotide biosynthesis, UDP => dTTP (M00938)
Proline degradation, proline => glutamate (M00970)
UDP-GlcNAc biosynthesis, prokaryotes, Fru-6P => UDP-GlcNAc (M00909)
UDP-MurNAc biosynthesis, Fru-6P => UDP-MurNAc (M00995)
UDP-GlcA/GalA biosynthesis, UDP-Glc => UDP-GlcA => UDP-GalA (M00999)
UDP-ManNAcA biosynthesis, UDP-GlcNAc => UDP-ManNAcA (M01014)
Zeaxanthin biosynthesis, lycopene => beta-carotene => zeaxanthin (M01045)
GDP-Man biosynthesis, Fru-6P => GDP-Man (M01000)
